One subsystem of 31753 (SBRG/Pseudomonas_putida_GEMs), a genome-scale metabolic model of an organism or community that the file does not name: 5 reactions and 5 genes.
The model file names no subsystems; reactions are grouped by the subsystem or pathway that their identifiers have in BiGG, VMH, KEGG or MetaCyc, so a group may be only a fragment of its pathway.

1. Glycolate oxidase, EC 1.1.3.15
   Glycolate + O2 -> Glyoxylate + Hydrogen peroxide  (cytosol)
   Genes: PP_3745 and PP_3746 and PP_3747

2. glyoxylate oxidase, EC 1.2.3.5
   Glyoxylate + H2O + O2 -> Hydrogen peroxide + H+ + Oxalate  (cytosol)

3. glycine oxidase, EC 1.4.3.19, 1.4.3.3
   Glycine + H2O + O2 -> Glyoxylate + Hydrogen peroxide + Ammonium  (cytosol)
   Genes: PP_0612

4. Tartrate dehydrogenase, EC 1.1.1.93
   NAD+ + Meso Tartaric acid <-> H+ + NADH + Oxaloglycolate  (cytosol)
   Genes: ycsA

5. Tartrate dehydrogenase, EC 1.1.1.93
   NAD+ + L-tartrate <-> H+ + NADH + Oxaloglycolate  (cytosol)
   Genes: ycsA

Subsystem: Glyoxylate and dicarboxylate metabolism